exchange in an organism or community that the file does not name
Subsystem of Model Exported from COBRA Toolbox (emilpaulitz/PCM), a genome-scale metabolic model of an organism or community that the file does not name. It holds 26 reactions.

1. C00026[c]_EX
   <-> alpha-Ketoglutarate, 2-Oxoglutarate [cytosol] + 5 constraint for import of oxaloacetate wrt carbon balance [chloroplast]

2. C00022[c]_EX
   Pyruvate [cytosol] + 3 constraint for import of oxaloacetate wrt carbon balance [chloroplast] ->

Boundary reactions, cytosol, leaves the system: Selenohomocysteine; Adenosine 5-triphosphate; Adenosine 5-diphosphate; Glucose; Oxaloacetate; Phosphoenolpyruvate; Dihydroxyacetone phosphate; Glyceraldehyde 3-phosphate; Malate; 3-Phosphoglycerate; D-Ribulose 5-phosphate; Maltose; D-Xylulose 5-phosphate; D-Erythrose 4-phosphate; gamma-L-Glutamyl-L-cysteine.

Boundary reactions, cytosol, both ways: 5,6,7,8-Tetrahydrofolate; Glycolate; D-glycerate; Ammonia; Orthophosphate; Selenate.

Boundary reactions, chloroplast, leaves the system: D-Alanine; Hydrogen cyanide; Pseudouridine.